One subsystem of Lactobacillus casei strain W16 (Tjmoutinho/Lactobacillus), a genome-scale metabolic model of Lacticaseibacillus casei: 6 reactions and 8 genes.
The model file names no subsystems; reactions are grouped by the subsystem or pathway that their identifiers have in BiGG, VMH, KEGG or MetaCyc, so a group may be only a fragment of its pathway.

reaction | equation | compartment | EC | gene rule | PMID
ATP:6-deoxy-L-galactose 1-phosphotransferase | ATP + L-Fucose <-> ADP + H+ + L-Fucose 1-phosphate | cytosol | 2.7.1.52 | 1582__SBML_DOTUSBML_DOT__peg_._374 | -
ATP:D-fructose 1-phosphotransferase | ATP + D-Fructose <-> ADP + H+ + D-fructose-1-phosphate | cytosol | 2.7.1.3 | 1582__SBML_DOTUSBML_DOT__peg_._1762 | -
ATP:D-fructose-1-phosphate 6-phosphotransferase | ATP + D-fructose-1-phosphate <-> ADP + H+ + D-fructose-1,6-bisphosphate | cytosol | 2.7.1.56 | ((1582__SBML_DOTUSBML_DOT__peg_._1051 or 1582__SBML_DOTUSBML_DOT__peg_._736) and 1582__SBML_DOTUSBML_DOT__peg_._374) or 1582__SBML_DOTUSBML_DOT__peg_._1506 | -
D-Fructose 1-phosphate D-glyceraldehyde-3-phosphate-lyase | D-fructose-1-phosphate <-> Glycerone-phosphate + D-Glyceraldehyde | cytosol | 4.1.2.13 | 1582__SBML_DOTUSBML_DOT__peg_._2280 | -
L-Rhamnulose-1-phosphate lactaldehyde-lyase | L-Rhamnulose 1-phosphate <-> Glycerone-phosphate + L-Lactaldehyde | cytosol | 4.1.2.19 | 1582__SBML_DOTUSBML_DOT__peg_._279 | -
D-Mannose 6-phosphate 1,6-phosphomutase | D-mannose-6-phosphate <-> D-Mannose1-phosphate | cytosol | 5.4.2.8 | 1582__SBML_DOTUSBML_DOT__peg_._618 | -

Subsystem: Fructose and mannose metabolism